Methionine and cysteine metabolism in Pseudomonas putida NBRC 14164
Subsystem of AGORA2 Pseudomonas putida NBRC 14164, a genome-scale metabolic model of Pseudomonas putida NBRC 14164, version 2.01. It holds 20 reactions and 27 genes.
Reactions are grouped by the subsystem they have in other AGORA2 strains.

reaction | equation | compartment | EC | gene rule | PMID
Methyltransferase | 5 Methyltetrahydropteroyltri L glutamate + S-Adenosyl-L-homocysteine + H+ ⇌ S-Adenosyl-L-methionine + Tetrahydropteroyltri L glutamate | cytoplasm | 2.1.1.- | PP4_RS15465 or PP4_RS03685 | -
Adenosylhomocysteinase | S-Adenosyl-L-homocysteine + H2O ⇌ Adenosine + L-homocysteine | cytoplasm | 3.3.1.1 | ahcY [PP4_RS25410] | -
O-Acetyl-L-homoserine acetate-lyase | O-Acetyl-L-homoserine + Reduced thioredoxin + thiosulfate(2-) ⇌ Acetate + H+ + L-homocysteine + Sulfite + Oxidized thioredoxin | cytoplasm | 2.5.1.49 | PP4_RS09905 or PP4_RS16825 or PP4_RS10410 or PP4_RS19275 | -
cysteine synthase (Thiosulfate) | O-Acetyl-L-serine + Reduced thioredoxin + thiosulfate(2-) ⇌ Acetate + L-cysteine + H+ + Sulfite + Oxidized thioredoxin | cytoplasm | 2.5.1.47 | PP4_RS05370 or cysK [PP4_RS06305] | -
Cysteine Desulfhydrase | L-cysteine + H2O → Hydrogen sulfide + Ammonium + Pyruvate | cytoplasm | 4.4.1.1 | PP4_RS06160 | -
O-acetylhomoserine (thiol)-lyase | O-Acetyl-L-homoserine + Hydrogen sulfide → Acetate + H+ + L-homocysteine | cytoplasm | 2.5.1.49 | PP4_RS16825 or PP4_RS09905 or PP4_RS19275 or PP4_RS10410 | -
5-MethyltetrahydrofolateL-homocysteine S-methyltransferase | 5-Methyltetrahydrofolate + L-homocysteine ⇌ H+ + L-methionine + 5,6,7,8-Tetrahydrofolate | cytoplasm | 2.1.1.13 | metH [PP4_RS17275] | -
Methionine Adenosyltransferase | ATP + H2O + L-methionine → S-Adenosyl-L-methionine + phosphate + Diphosphate | cytoplasm | 2.5.1.6 | metK [PP4_RS25365] | -
L-methionine-S-oxide reductase, reversible | L-Methionine Sulfoxide + Reduced thioredoxin ⇌ H2O + L-methionine + Oxidized thioredoxin | cytoplasm | 1.8.4.13, 1.8.4.14 | msrA [PP4_RS01860] | -
5 methyltetrahydropteroyltriglutamate homocysteine S methyltransferase | 5 Methyltetrahydropteroyltri L glutamate + L-homocysteine → L-methionine + Tetrahydropteroyltri L glutamate | cytoplasm | 2.1.1.14 | PP4_RS03685 or PP4_RS15465 | -
cysteine synthase | O-Acetyl-L-serine + Hydrogen sulfide → Acetate + L-cysteine + H+ | cytoplasm | 2.5.1.47 | cysK [PP4_RS06305] or PP4_RS05370 or cysM [PP4_RS20740] | -
O-succinylhomoserine lyase (H2S), irreversible | Hydrogen sulfide + O-Succinyl-L-homoserine → H+ + L-homocysteine + Succinate | cytoplasm | 4.2.99.9 | PP4_RS09905 or PP4_RS19275 | -
S-adenosylhomocysteine nucleosidase reversible | S-Adenosyl-L-homocysteine + H2O ⇌ Adenine + S-Ribosyl-L-homocysteine | cytoplasm | 3.2.2.9 | PP4_RS13080 and PP4_RS13080 | -
Cystathionine G-Lyase | L-cystathionine + H2O → 2-Oxobutanoate + L-cysteine + Ammonium | cytoplasm | 4.4.1.1 | PP4_RS06160 | -
Acireductone Dixoygenase 1 (Homo Sapiens) | 1,2-Dihydroxy-5-(Methylthio)Pent-1-En-3-One + O2 → 2-keto-4-methylthiobutyrate + Formate + H+ | cytoplasm | - | PP4_RS19895 | -
2-keto-4-methylthiobutyrate transamination | 2-keto-4-methylthiobutyrate + L-glutamate → 2-Oxoglutarate + L-methionine | cytoplasm | 2.6.1.5, 2.6.1.57 | PP4_RS22235 | -
homoserine O-trans-acetylase | Acetyl-CoA + L-homoserine ⇌ O-Acetyl-L-homoserine + CoA | cytoplasm | 2.3.1.31 | metX [PP4_RS26015] | -
RE3009C | Phosphoadenosine phosphosulfate + Reduced thioredoxin → 2 H+ + adenosine 3,5-bismonophosphate(4-) + Sulfite + Oxidized thioredoxin | cytoplasm | - | PP4_RS17530 and PP4_RS17530 | -
Serine acetyltransferase (EC 2.3.1.30) | Acetyl-CoA + L-serine → O-Acetyl-L-serine + CoA | cytoplasm | 2.3.1.30 | PP4_RS05355 or cysE [PP4_RS22330] or PP4_RS02110 or epsC [PP4_RS01265] or PP4_RS12700 | -
L-Serine Ammonia-Lyase Ec:4.3.1.17 | L-serine → Ammonium + Pyruvate | cytoplasm | 4.3.1.17 | (PP4_RS21770 or PP4_RS01650 or PP4_RS12740) and (PP4_RS12740 or PP4_RS21770 or PP4_RS01650) | -